# Vitamin B6 metabolism - Bacteroides fragilis BOB25
KEGG pathway bfb00750
Organism: Bacteroides fragilis BOB25 (Prokaryotes > Bacteria > Bacteroidota > Bacteroides)
Derived from the reference map by orthology, which does not show that the pathway is active here.
Class: Metabolism > Metabolism of cofactors and vitamins

[Pyridoxal phosphate biosynthesis, erythrose-4P => pyridoxal-P (module M00124, partly present)]
1) D-Erythrose 4-phosphate <=> 4-Phospho-D-erythronate. Reaction R01825. No gene is listed for this step.
2) 4-Phospho-D-erythronate <=> 2-Oxo-3-hydroxy-4-phosphobutanoate. 4-Phospho-D-erythronate + NAD+ <=> 2-Oxo-3-hydroxy-4-phosphobutanoate + NADH + H+ (R04210, EC 1.1.1.290). Catalysed by erythronate-4-phosphate dehydrogenase: VU15_00450.
3) 2-Oxo-3-hydroxy-4-phosphobutanoate <=> O-Phospho-4-hydroxy-L-threonine. O-Phospho-4-hydroxy-L-threonine + 2-Oxoglutarate <=> 2-Oxo-3-hydroxy-4-phosphobutanoate + L-Glutamate (R05085, EC 2.6.1.52). Catalysed by phosphoserine aminotransferase: VU15_08730.
4) O-Phospho-4-hydroxy-L-threonine => 2-Amino-3-oxo-4-phosphonooxybutyrate. Reaction R05681. No gene is listed for this step.
5) 2-Amino-3-oxo-4-phosphonooxybutyrate => 3-Amino-2-oxopropyl phosphate. Reaction R07406. No gene is listed for this step.
6) 3-Amino-2-oxopropyl phosphate => Pyridoxine phosphate. 3-Amino-2-oxopropyl phosphate + 1-Deoxy-D-xylulose 5-phosphate <=> Pyridoxine phosphate + Orthophosphate + 2 H2O (R05838, EC 2.6.99.2). Catalysed by pyridoxine 5-phosphate synthase: VU15_17800.
7) Pyridoxine phosphate => Pyridoxal phosphate. Pyridoxine phosphate + Oxygen <=> Hydrogen peroxide + Pyridoxal phosphate (R00278, EC 1.4.3.5). Catalysed by pyridoxamine 5'-phosphate oxidase: VU15_06080.

[Further reactions]
  O-Phospho-4-hydroxy-L-threonine => 4-Hydroxy-L-threonine. O-Phospho-4-hydroxy-L-threonine + H2O <=> 4-Hydroxy-L-threonine + Orthophosphate (R05086, EC 4.2.3.1). Catalysed by threonine synthase: VU15_02220.
  Pyridoxal => Pyridoxal phosphate. ATP + Pyridoxal <=> ADP + Pyridoxal phosphate (R00174, EC 2.7.1.35). Catalysed by pyridoxine kinase: VU15_16095.
  Pyridoxine <=> Pyridoxal. Pyridoxine + Oxygen <=> Pyridoxal + Hydrogen peroxide (R01711, EC 1.4.3.5). Catalysed by pyridoxamine 5'-phosphate oxidase: VU15_06080.
  Pyridoxine => Pyridoxine phosphate. ATP + Pyridoxine <=> ADP + Pyridoxine phosphate (R01909, EC 2.7.1.35). Catalysed by pyridoxine kinase: VU15_16095.
  Pyridoxamine phosphate => Pyridoxal phosphate. Pyridoxamine phosphate + H2O + Oxygen <=> Pyridoxal phosphate + Ammonia + Hydrogen peroxide (R00277, EC 1.4.3.5). Catalysed by pyridoxamine 5'-phosphate oxidase: VU15_06080.
  Pyridoxamine <=> Pyridoxal. Pyridoxamine + H2O + Oxygen <=> Pyridoxal + Ammonia + Hydrogen peroxide (R01710, EC 1.4.3.5). Catalysed by pyridoxamine 5'-phosphate oxidase: VU15_06080.
  Pyridoxamine => Pyridoxamine phosphate. ATP + Pyridoxamine <=> ADP + Pyridoxamine phosphate (R02493, EC 2.7.1.35). Catalysed by pyridoxine kinase: VU15_16095.
